SRR9220158.asm1 (Gibbons-Lab/2021_microbiome_course_data): Methylglyoxal Metabolism
Organism: an organism or community that the file does not name
8 reactions and 17 genes.
The model file names no subsystems; reactions are grouped by the subsystem or pathway that their identifiers have in BiGG, VMH, KEGG or MetaCyc, so a group may be only a fragment of its pathway.

- Aminoacetone + H2O + O2 -> Hydrogen peroxide + Methylglyoxal + Ammonium in the cytosol. Aminoacetone:oxygen oxidoreductase(deaminating)(flavin-containing) (EC 1.4.3.21, 1.4.3.4, 1.4.3.6), no gene assigned. Rhea 28186, 28187; KEGG R02529; MetaNetX MNXR95149.
- H+ + Methylglyoxal + NADPH -> Acetol cytosol + NADP+ in the cytosol. Aldose reductase (methylglyoxal) (EC 1.1.1.-), encoded by k141_101_5 or k141_114_166 or k141_131_72 or k141_137_7 or k141_167_28 or k141_181_16 or k141_208_169 or k141_208_8 or k141_71_11 or k141_78_244. Rhea 27986, 27987; KEGG R02528; MetaNetX MNXR95788.
- H2O + Methylglyoxal -> H+ + D-Lactate in the cytosol. Glyoxalase III (EC 4.2.1.130), encoded by k141_208_350. Rhea 27754, 27755; KEGG R09796; MetaNetX MNXR100354.
- H+ + Methylglyoxal + NADH -> D-Lactaldehyde + NAD+ in the cytosol. D-Lactaldehyde:NAD+ 1-oxidoreductase (EC 1.1.1.78, 1.1.1.79), encoded by k141_114_166 or k141_137_7 or k141_71_116. Rhea 24528, 24529; KEGG R02527; MetaNetX MNXR101008.
- H+ + D-Lactaldehyde + NADH <-> (R)-Propane-1,2-diol + NAD+ in the cytosol. Lacaldehyde reductase (R-propane-1,2-diol forming) (EC 1.1.1.77), encoded by k141_114_199 or k141_137_7. Rhea 23872, 23873; KEGG R03080; MetaNetX MNXR95713.
- Reduced glutathione + Methylglyoxal -> (R)-S-Lactoylglutathione in the cytosol. Lactoylglutathione lyase (EC 4.4.1.5), encoded by k141_208_350 or k141_208_41 or k141_78_15. Rhea 19069, 19070; KEGG R02530; MetaNetX MNXR100355.
- H2O + (R)-S-Lactoylglutathione -> Reduced glutathione + H+ + D-Lactate in the cytosol. Hydroxyacylglutathione hydrolase (EC 3.1.2.6), encoded by k141_167_23 or k141_208_350. Rhea 25245, 25246; KEGG R01736; MetaNetX MNXR100353.
- Dihydroxyacetone phosphate -> Methylglyoxal + Phosphate in the cytosol. Methylglyoxal synthase (EC 4.2.3.3), encoded by k141_191_104 (can also be spontaneous). Rhea 17937, 17938; KEGG R01016; MetaNetX MNXR101551.

Genes: k141_101_5, k141_114_166, k141_131_72, k141_137_7, k141_167_28, k141_181_16, k141_208_169, k141_208_8, k141_71_11, k141_78_244, k141_167_23, k141_208_350, k141_71_116, k141_114_199, k141_208_41, k141_78_15, k141_191_104